One subsystem of iteration3_140601_iDM2014 (dmccloskey/SBaaS), a genome-scale metabolic model of Escherichia coli str. K-12 substr. MG1655: 13 reactions and 3 genes.

- 2 D-Alanine + ATP -> Phosphate + D-Alanyl-D-alanine + ADP + H+ in the cytoplasm. D-alanine-D-alanine ligase (reversible) (EC 6.3.2.4), encoded by ddlA [b0381] or ddlB [b0092].
- meso-2,6-Diaminoheptanedioate + D-Alanyl-D-alanine + 4 ATP + L-Alanine + 2 UDP-N-acetyl-D-glucosamine + L-Glutamate + Nicotinamide adenine dinucleotide phosphate - reduced + H2O + Undecaprenyl diphosphate + Phosphoenolpyruvate -> 6 Phosphate + Undecaprenyl-diphospho-N-acetylmuramoyl-(N-acetylglucosamine)-L-ala-D-glu-meso-2,6-diaminopimeloyl-D-ala-D-ala + UDP + Nicotinamide adenine dinucleotide phosphate + 4 ADP + UMP + 5 H+ in the cytoplasm. CELLENV_1, no gene assigned.
- D-Glucose 1-phosphate + UTP + H+ -> Diphosphate + UDPglucose in the cytoplasm. UTP-glucose-1-phosphate uridylyltransferase (irreversible) (EC 2.7.7.64, 2.7.7.9), encoded by galU [b1236].
- 3 Nicotinamide adenine dinucleotide - reduced + Acetoacetyl-ACP + 2 Malonyl-[acyl-carrier protein] + 8 H+ + 3 Nicotinamide adenine dinucleotide phosphate - reduced -> 2 acyl carrier protein + 3 Nicotinamide adenine dinucleotide + 3 Nicotinamide adenine dinucleotide phosphate + 3 H2O + Octanoyl-ACP (n-C8:0ACP) + 2 CO2 in the cytoplasm. CELLENV_6, no gene assigned.
- Octanoyl-ACP (n-C8:0ACP) + Malonyl-[acyl-carrier protein] + Nicotinamide adenine dinucleotide phosphate - reduced + 2 H+ -> CO2 + acyl carrier protein + Nicotinamide adenine dinucleotide phosphate + H2O + trans-Dec-2-enoyl-[acyl-carrier protein] in the cytoplasm. CELLENV_11, no gene assigned.
- 2 Nicotinamide adenine dinucleotide - reduced + 4 H+ + trans-Dec-2-enoyl-[acyl-carrier protein] + Malonyl-[acyl-carrier protein] + Nicotinamide adenine dinucleotide phosphate - reduced -> CO2 + acyl carrier protein + H2O + 2 Nicotinamide adenine dinucleotide + Nicotinamide adenine dinucleotide phosphate + Dodecanoyl-ACP (n-C12:0ACP) in the cytoplasm. CELLENV_4, no gene assigned.
- Dodecanoyl-ACP (n-C12:0ACP) + Nicotinamide adenine dinucleotide phosphate - reduced + Malonyl-[acyl-carrier protein] + 2 H+ -> CO2 + acyl carrier protein + Nicotinamide adenine dinucleotide phosphate + (R)-3-Hydroxytetradecanoyl-[acyl-carrier protein] in the cytoplasm. CELLENV_9, no gene assigned.
- Nicotinamide adenine dinucleotide - reduced + (R)-3-Hydroxytetradecanoyl-[acyl-carrier protein] + H+ -> H2O + Myristoyl-ACP (n-C14:0ACP) + Nicotinamide adenine dinucleotide in the cytoplasm. CELLENV_10, no gene assigned.
- Nicotinamide adenine dinucleotide - reduced + Myristoyl-ACP (n-C14:0ACP) + Malonyl-[acyl-carrier protein] + Nicotinamide adenine dinucleotide phosphate - reduced + 3 H+ -> acyl carrier protein + Nicotinamide adenine dinucleotide phosphate + H2O + Nicotinamide adenine dinucleotide + CO2 + Palmitoyl-ACP (n-C16:0ACP) in the cytoplasm. CELLENV_3, no gene assigned.
- trans-Dec-2-enoyl-[acyl-carrier protein] + 3 Nicotinamide adenine dinucleotide - reduced + 3 Nicotinamide adenine dinucleotide phosphate - reduced + 3 Malonyl-[acyl-carrier protein] + 9 H+ -> 3 acyl carrier protein + cis-hexadec-9-enoyl-[acyl-carrier protein] (n-C16:1) + 3 Nicotinamide adenine dinucleotide phosphate + 3 H2O + 3 Nicotinamide adenine dinucleotide + 3 CO2 in the cytoplasm. CELLENV_7, no gene assigned.
- cis-hexadec-9-enoyl-[acyl-carrier protein] (n-C16:1) + Nicotinamide adenine dinucleotide - reduced + Malonyl-[acyl-carrier protein] + 3 H+ + Nicotinamide adenine dinucleotide phosphate - reduced -> acyl carrier protein + CO2 + cis-octadec-11-enoyl-[acyl-carrier protein] (n-C18:1) + Nicotinamide adenine dinucleotide phosphate + H2O + Nicotinamide adenine dinucleotide in the cytoplasm. CELLENV_2, no gene assigned.
- L-Glutamine + D-Fructose 6-phosphate + UTP + Acetyl-CoA -> Coenzyme A + Diphosphate + L-Glutamate + UDP-N-acetyl-D-glucosamine in the cytoplasm. CELLENV_5, no gene assigned.
- dTTP + D-Glucose 1-phosphate + Nicotinamide adenine dinucleotide phosphate - reduced + 2 H+ -> dTDP-L-rhamnose + Diphosphate + Nicotinamide adenine dinucleotide phosphate + H2O in the cytoplasm. CELLENV_8, no gene assigned.

Subsystem: Cell Envelope Biosynthesis